One subsystem of AGORA2 Staphylococcus aureus subsp aureus 091751, a genome-scale metabolic model of Staphylococcus aureus subsp aureus 091751, version 2.01: 3 reactions and 1 gene.

1. Myo-Inositol 1-Phosphatase, EC 3.1.3.25
   H2O + 1D-myo-inositol 1-phosphate(2-) => myo-inositol + phosphate  (cytosol)
   Genes: S091751_RS13260
   Rhea 27673; KEGG R01185; MetaNetX MNXR101570

2. Myo-Inositol 3-Phosphatase, EC 3.1.3.25
   H2O + 1D-myo-inositol 3-phosphate(2-) => myo-inositol + phosphate  (cytosol)
   Genes: S091751_RS13260
   Rhea 30742; KEGG R01187; MetaNetX MNXR101574

3. Myo-Inositol 4-Phosphatase, EC 3.1.3.25
   H2O + 1D-myo-inositol 4-phosphate(2-) => myo-inositol + phosphate  (cytosol)
   Genes: S091751_RS13260
   Rhea 30738; KEGG R01186; MetaNetX MNXR101579

Subsystem: Inositol phosphate metabolism